metaCycRxns (SysBioChalmers/RAVEN): CDP-4-dehydro-3,6-dideoxy-D-glucose biosynthesis
Organism: an organism or community that the file does not name
3 reactions.

1. CTP:D-glucose-1-phosphate cytidylyltransferase (2.7.7.33-RXN), EC 2.7.7.33
   CTP + Glucose-1-phosphate + H+ ⇌ CDP-glucose + PPi

2. CDPglucose 4,6-hydro-lyase (CDP-GLUCOSE-46-DEHYDRATASE-RXN), EC 4.2.1.45
   CDP-glucose → CDP-4-dehydro-6-deoxy-D-glucose + H2O

3. CDP-4-dehydro-3,6-dideoxy-D-glucose:NAD+ 3-oxydoreductase (1.17.1.1-RXN), EC 1.17.1.1
   CDP-4-dehydro-6-deoxy-D-glucose + NADH-P-OR-NOP + H+ → CDP-4-dehydro-3,6-dideoxy-D-glucose + NAD(P)+ + H2O